One subsystem of AGORA2 Escherichia coli 95 0183, a genome-scale metabolic model of Escherichia coli 95 0183, version 2.01: 8 reactions and 18 genes.

reaction | equation | compartment | EC | gene rule | PMID
Aminobutyraldehyde Dehydrogenase | 4-Aminobutanal + H2O + NAD+ → 4-Aminobutanoate + 2 H+ + NADH | cytosol | 1.2.1.-, 1.2.1.19, 1.2.1.3 | (WP_001301920.1 or WP_000153502.1 or WP_000115947.1 or WP_000048659.1 or WP_001075665.1) or EC950183_RS15600 or (EC950183_RS05450 or WP_000799956.1) or EC950183_RS15715 | -
4-Aminobutyraldehyde:nad[c]+ oxidoreductase | 4-Aminobutanal + H2O + NADP+ ⇌ 4-Aminobutanoate + 2 H+ + NADPH | cytosol | 1.2.1.3 | WP_000153502.1 or WP_001301920.1 or WP_000048659.1 or WP_001075665.1 or WP_000115947.1 | -
Aspartate 1-Decarboxylase | L-aspartate + H+ → beta-alanine + CO2 | cytosol | 4.1.1.11, 4.1.1.15 | 1005406.3.364.peg | -
beta-Alanyl-N(pai)-methyl-L-histidine hydrolase | Anserine + H2O ⇌ 3-Methylhistidine + beta-alanine | cytosol | - | WP_000444585.1 | -
N-(D-1-carboxyethyl)-beta-alanine:NAD+ oxidoreductase(beta-alanine-forming) | beta-Alanopine + H2O + NAD+ ⇌ beta-alanine + H+ + NADH + Pyruvate | cytosol | - | EC950183_RS24185 or WP_000624372.1 | -
N-Acetyl-beta-alanine amidohydrolase | H2O + N-Acetyl-beta-alanine ⇌ Acetate + beta-alanine | cytosol | - | EC950183_RS20955 or WP_000271153.1 or WP_001301829.1 | -
beta-Alanyl-CoA cmmonia-lyase | beta-Alanyl-CoA ⇌ H+ + Ammonium + acryloyl-CoA(4-) | cytosol | - | EC950183_RS02295 or WP_001230094.1 | -
Beta-Aminopropion Aldehyde:NAD+ Oxidoreductase | beta-Aminopropion aldehyde + H2O + NAD+ → beta-alanine + 2 H+ + NADH | cytosol | - | (WP_000115947.1 or WP_000048659.1 or WP_001075665.1 or WP_001301920.1 or WP_000153502.1) or EC950183_RS15715 | -

Genes: WP_001301920.1, WP_000153502.1, WP_000115947.1, WP_000048659.1, WP_001075665.1, EC950183_RS15600, EC950183_RS05450, WP_000799956.1, EC950183_RS15715, 1005406.3.364.peg, EC950183_RS02295, WP_001230094.1, WP_000444585.1, EC950183_RS24185, WP_000624372.1, EC950183_RS20955, WP_000271153.1, WP_001301829.1

Subsystem: Beta-alanine metabolism